S-adenosyl-L-methionine salvage I in Isoalcanivorax pacificus
Subsystem of Alcanivorax-pacificus (paromita98/RECONSTRUCTION-OF-GENOME-SCALE-METABOLIC-MODEL), a genome-scale metabolic model of Isoalcanivorax pacificus. It holds 4 reactions and 3 genes.

1. 5-Methyltetrahydropteroyltri-L-glutamate:L-homocysteine S-methyltransferase (rxn03052_c0), EC 2.1.1.14
   Homocysteine + 5-Methyltetrahydropteroyltri-L-glutamate -> L-Methionine + Tetrahydropteroyltri-L-glutamate  (cytosol)
   Genes: NZ_CP004387_1_1457888_1455609
   KEGG R04405; MetaNetX MNXR101555

2. ATP:L-methionine S-adenosyltransferase (rxn00126_c0), EC 2.5.1.6, 2.4.2.13
   H2O + ATP + L-Methionine -> PPi + Phosphate + H+ + S-Adenosyl-L-methionine  (cytosol)
   Genes: NZ_CP004387_1_159737_158616
   KEGG R00177; MetaNetX MNXR101407

3. 5-methyltetrahydropteroyltri-L-glutamate:L-selenohomocysteine Se-methyltransferase (rxn16206_c0), EC 2.1.1.14
   5-Methyltetrahydropteroyltri-L-glutamate + Selenohomocysteine <-> Tetrahydropteroyltri-L-glutamate + Selenomethionine  (cytosol)
   Genes: NZ_CP004387_1_1457888_1455609 or NZ_CP004387_1_2038803_2035222

4. ATP:L-selenomethione S-adenosyltransferase (rxn03264_c0), EC 2.5.1.6, 2.4.2.13
   H2O + ATP + Selenomethionine -> PPi + Phosphate + H+ + Se-Adenosylselenomethionine  (cytosol)
   Genes: NZ_CP004387_1_159737_158616
   KEGG R04771; MetaNetX MNXR104321